Glycolysis / Gluconeogenesis - Haemophilus influenzae 86-028NP (nontypeable)
KEGG pathway hit00010
Organism: Haemophilus influenzae 86-028NP (nontypeable) (Prokaryotes > Bacteria > other Gammaproteobacteria > Haemophilus)
Projected from a reference pathway through KEGG orthologs, so not all of it need apply to this organism.
Class: Metabolism > Carbohydrate metabolism

Glycolysis is the process of converting glucose into pyruvate and generating small amounts of ATP (energy) and NADH (reducing power). It is a central pathway that produces important precursor metabolites: six-carbon compounds of glucose-6P and fructose-6P and three-carbon compounds of glycerone-P, glyceraldehyde-3P, glycerate-3P, phosphoenolpyruvate, and pyruvate. Acetyl-CoA, another important precursor metabolite, is produced by oxidative decarboxylation of pyruvate. When the enzyme genes of this pathway are examined in completely sequenced genomes, the reaction steps of three-carbon compounds from glycerone-P to pyruvate form a conserved core module, which is found in almost all organisms and which sometimes contains operon structures in bacterial genomes. Gluconeogenesis is a synthesis pathway of glucose from noncarbohydrate precursors. It is essentially a reversal of glycolysis with minor variations of alternative paths.

Gluconeogenesis, oxaloacetate => fructose-6P (module M00003, complete in this genome):
1. Oxaloacetate => Phosphoenolpyruvate. ATP + Oxaloacetate <=> ADP + Phosphoenolpyruvate + CO2 (R00341, EC 4.1.1.49). Catalysed by phosphoenolpyruvate carboxykinase (ATP): pckA (NTHI0973).
2. Phosphoenolpyruvate <=> 2-Phospho-D-glycerate. 2-Phospho-D-glycerate <=> Phosphoenolpyruvate + H2O (R00658, EC 4.2.1.11). Catalysed by enolase 1/2/3: eno (NTHI1103).
3. 2-Phospho-D-glycerate <=> 3-Phospho-D-glycerate (R01518, EC 5.4.2.11). Catalysed by 2,3-bisphosphoglycerate-dependent phosphoglycerate mutase: gpmA (NTHI0916).
4. 3-Phospho-D-glycerate <=> 3-Phospho-D-glyceroyl phosphate. ATP + 3-Phospho-D-glycerate <=> ADP + 3-Phospho-D-glyceroyl phosphate (R01512, EC 2.7.2.3). Catalysed by phosphoglycerate kinase: pgk (NTHI0651).
5. 3-Phospho-D-glyceroyl phosphate <=> D-Glyceraldehyde 3-phosphate. D-Glyceraldehyde 3-phosphate + Orthophosphate + NAD+ <=> 3-Phospho-D-glyceroyl phosphate + NADH + H+ (R01061, EC 1.2.1.12). Catalysed by glyceraldehyde 3-phosphate dehydrogenase (phosphorylating): gapA (NTHI0001).
6. D-Glyceraldehyde 3-phosphate <=> Glycerone phosphate (R01015, EC 5.3.1.1). Catalysed by triosephosphate isomerase (TIM): tpiA (NTHI0800).
7. Glycerone phosphate + D-Glyceraldehyde 3-phosphate <=> D-Fructose 1,6-bisphosphate. D-Fructose 1,6-bisphosphate <=> Glycerone phosphate + D-Glyceraldehyde 3-phosphate (R01068, EC 4.1.2.13). Catalysed by fructose-bisphosphate aldolase, class II: fba (NTHI0650).
8. D-Fructose 1,6-bisphosphate => D-Fructose 6-phosphate. D-Fructose 1,6-bisphosphate + H2O <=> D-Fructose 6-phosphate + Orthophosphate (R00762, EC 3.1.3.11). Catalysed by fructose-1,6-bisphosphatase II: glpX (NTHI0789); fructose-1,6-bisphosphatase I: fbp (NTHI1394).

Pyruvate oxidation, pyruvate => acetyl-CoA (module M00307, complete in this genome):
1. Pyruvate + Thiamin diphosphate => 2-(alpha-Hydroxyethyl)thiamine diphosphate. Pyruvate + Thiamin diphosphate <=> 2-(alpha-Hydroxyethyl)thiamine diphosphate + CO2 (R00014, EC 1.2.4.1). Catalysed by pyruvate dehydrogenase E1 component: aceE (NTHI1933).
2. 2-(alpha-Hydroxyethyl)thiamine diphosphate + Enzyme N6-(lipoyl)lysine <=> [Dihydrolipoyllysine-residue acetyltransferase] S-acetyldihydrolipoyllysine + Thiamin diphosphate (R03270, EC 1.2.4.1). Catalysed by pyruvate dehydrogenase E1 component: aceE.
3. [Dihydrolipoyllysine-residue acetyltransferase] S-acetyldihydrolipoyllysine <=> Acetyl-CoA + Enzyme N6-(dihydrolipoyl)lysine. Acetyl-CoA + Enzyme N6-(dihydrolipoyl)lysine <=> CoA + [Dihydrolipoyllysine-residue acetyltransferase] S-acetyldihydrolipoyllysine (R02569, EC 2.3.1.12). Catalysed by pyruvate dehydrogenase E2 component (dihydrolipoyllysine-residue acetyltransferase): aceF (NTHI1934).
  Alternative to steps 1-3: Pyruvate => Acetyl-CoA. Pyruvate + CoA + NAD+ <=> Acetyl-CoA + CO2 + NADH + H+ (R00209, EC 1.2.1.104). Catalysed by pyruvate dehydrogenase E1 component: aceE; dihydrolipoyl dehydrogenase: lpdA (NTHI1935); pyruvate dehydrogenase E2 component (dihydrolipoyllysine-residue acetyltransferase): aceF.
4. Enzyme N6-(dihydrolipoyl)lysine <=> Enzyme N6-(lipoyl)lysine. Enzyme N6-(dihydrolipoyl)lysine + NAD+ <=> Enzyme N6-(lipoyl)lysine + NADH + H+ (R07618, EC 1.8.1.4). Catalysed by dihydrolipoyl dehydrogenase: lpdA.

Glycolysis (Embden-Meyerhof pathway), glucose => pyruvate (module M00001, partly present):
1. alpha-D-Glucose => alpha-D-Glucose 6-phosphate. Reaction R01786 or R02189 or R09085. No gene is listed for this step.
2. alpha-D-Glucose 6-phosphate <=> D-Fructose 6-phosphate (R13199, EC 5.3.1.9). Catalysed by glucose-6-phosphate isomerase: pgi (NTHI1475).
3. D-Fructose 6-phosphate => D-Fructose 1,6-bisphosphate. ATP + D-Fructose 6-phosphate <=> ADP + D-Fructose 1,6-bisphosphate (R00756, EC 2.7.1.11). Catalysed by 6-phosphofructokinase 1: pfkA (NTHI1154).
4. D-Fructose 1,6-bisphosphate <=> Glycerone phosphate + D-Glyceraldehyde 3-phosphate. Reaction R01068 (fba), as in step 7 of module M00003.
5. Glycerone phosphate <=> D-Glyceraldehyde 3-phosphate. Reaction R01015 (tpiA), as in step 6 of module M00003.
6. D-Glyceraldehyde 3-phosphate <=> 3-Phospho-D-glyceroyl phosphate. Reaction R01061 (gapA), as in step 5 of module M00003.
7. 3-Phospho-D-glyceroyl phosphate <=> 3-Phospho-D-glycerate. Reaction R01512 (pgk), as in step 4 of module M00003.
8. 3-Phospho-D-glycerate <=> 2-Phospho-D-glycerate. Reaction R01518 (gpmA), as in step 3 of module M00003.
9. 2-Phospho-D-glycerate <=> Phosphoenolpyruvate. Reaction R00658 (eno), as in step 2 of module M00003.
10. Phosphoenolpyruvate => Pyruvate. ATP + Pyruvate <=> ADP + Phosphoenolpyruvate (R00200, EC 2.7.1.40). Catalysed by pyruvate kinase: pykA (NTHI1479).

Further reactions:
  alpha-D-Glucose <=> beta-D-Glucose (R01602, EC 5.1.3.3). Catalysed by aldose 1-epimerase: galM (NTHI0982).
  alpha-D-Glucose 6-phosphate <=> beta-D-Glucose 6-phosphate (R02739, EC 5.1.3.15, 5.3.1.9). Catalysed by glucose-6-phosphate 1-epimerase: NTHI1640; glucose-6-phosphate isomerase: pgi.
  alpha-D-Glucose 6-phosphate <=> beta-D-Fructose 6-phosphate (R02740, EC 5.3.1.9). Catalysed by glucose-6-phosphate isomerase: pgi.
  D-Glucose => alpha-D-Glucose 6-phosphate. Protein N(pi)-phospho-L-histidine + D-Glucose <=> Protein histidine + alpha-D-Glucose 6-phosphate (R02738, EC 2.7.1.199). Catalysed by sugar PTS system EIIA component: crr (NTHI2020).
  Salicin => Salicin 6-phosphate. Protein N(pi)-phospho-L-histidine + Salicin <=> Protein histidine + Salicin 6-phosphate (R04394, EC 2.7.1.-). Catalysed by sugar PTS system EIIA component: crr.
  Arbutin => Arbutin 6-phosphate. Protein N(pi)-phospho-L-histidine + Arbutin <=> Protein histidine + Arbutin 6-phosphate (R05132, EC 2.7.1.-). Catalysed by sugar PTS system EIIA component: crr.

Modules complete in this genome:
  Glycolysis, core module involving three-carbon compounds (M00002)
  Gluconeogenesis, oxaloacetate => fructose-6P (M00003)
  Pyruvate oxidation, pyruvate => acetyl-CoA (M00307)
